Cardiolipin Biosynthesis CL(11:0/15:0/18:2(9Z,11Z)/i-20:0) (PW186098)

Organism: Homo sapiens
Category: Metabolic

Summary
Cardiolipin (CL) is an important component of the inner mitochondrial membrane where it constitutes about 20% of the total lipid composition. It is essential for the optimal function of numerous enzymes that are involved in mitochondrial energy metabolism (Wikipedia). Cardiolipin biosynthesis occurs mainly in the mitochondria, but there also exists an alternative synthesis route for CDP-diacylglycerol that takes place in the endoplasmic reticulum. This second route may supplement this pathway. All membrane-localized enzymes are coloured dark green in the image. First, dihydroxyacetone phosphate (or glycerone phosphate) from glycolysis is used by the cytosolic enzyme glycerol-3-phosphate dehydrogenase [NAD(+)] to synthesize sn-glycerol 3-phosphate. Second, the mitochondrial outer membrane enzyme glycerol-3-phosphate acyltransferase esterifies an acyl-group to the sn-1 position of sn-glycerol 3-phosphate to form 1-acyl-sn-glycerol 3-phosphate (lysophosphatidic acid or LPA). Third, the enzyme 1-acyl-sn-glycerol-3-phosphate acyltransferase converts LPA into phosphatidic acid (PA or 1,2-diacyl-sn-glycerol 3-phosphate) by esterifying an acyl-group to the sn-2 position of the glycerol backbone. PA is then transferred to the inner mitochondrial membrane to continue cardiolipin synthesis. Fourth, magnesium-dependent phosphatidate cytidylyltransferase catalyzes the conversion of PA into CDP-diacylglycerol. Fifth, CDP-diacylglycerol--glycerol-3-phosphate 3-phosphatidyltransferase synthesizes phosphatidylglycerophosphate (PGP). Sixth, phosphatidylglycerophosphatase and protein-tyrosine phosphatase dephosphorylates PGP to form phosphatidylglycerol (PG). Last, cardiolipin synthase catalyzes the synthesis of cardiolipin by transferring a phosphatidyl group from a second CDP-diacylglycerol to PG. It requires a divalent metal cation cofactor.

Proteins
Glycerol-3-phosphate dehydrogenase [NAD(+)], cytoplasmic (GPD1, P21695); 1-Acyl-sn-glycerol-3-phosphate acyltransferase epsilon (AGPAT5, Q9NUQ2); Phosphatidate cytidylyltransferase 2 (CDS2, O95674); CDP-diacylglycerol--glycerol-3-phosphate 3-phosphatidyltransferase, mitochondrial (PGS1, Q32NB8); Phosphatidylglycerophosphatase and protein-tyrosine phosphatase 1 (PTPMT1, Q8WUK0); Cardiolipin synthase (CRLS1, Q9UJA2); Glycerol-3-phosphate acyltransferase

Genes in the diagram
GPAM

Metabolites
CDP-DG(18:2(9Z,11Z)/i-20:0); Coenzyme A; Cytidine monophosphate; Cytidine triphosphate; Dihydroxyacetone phosphate; Glycerol 3-phosphate; Hydrogen Ion; NAD; NADH; Pentadecanoyl-CoA; PG(16:0/16:0); Phosphate; Pyrophosphate; Undecanoyl-CoA; Water

Reactions among these elements
1. Dihydroxyacetone phosphate + NADH => Glycerol 3-phosphate + NAD; catalysed by Glycerol-3-phosphate dehydrogenase [NAD(+)], cytoplasmic (GPD1)

References
PMID 16678169, PMID 21173190, PMID 22409430, PMID 18238778, PMID 16460752